One subsystem of 679197.3 (emmamglass/ProbioticsAndWomensHealth), a genome-scale metabolic model of Segniliparus rugosus ATCC BAA-974: 21 reactions and 34 genes.
The model file names no subsystems; reactions are grouped by the subsystem or pathway that their identifiers have in BiGG, VMH, KEGG or MetaCyc, so a group may be only a fragment of its pathway.
Gene identifiers with a prefix, such as pve:UC34_13145, appear to be sequence matches in KEGG and can belong to other species.

- S-Adenosyl-L-methionine + 2-Octaprenyl-3-methyl-5-hydroxy-6-methoxy-1,4-benzoquinone ⇌ S-Adenosyl-homocysteine + Ubiquinone-8 + 3 H+ in the cytosol. R05614 (EC 2.1.1.64), encoded by pve:UC34_13145 or sus:Acid_7436 or mthd:A3224_06890 or mtem:GCE86_23815 or chn:A605_06570 or mhey:H2LOC_020120.
- 2-Octaprenyl-6-hydroxyphenol + S-Adenosyl-L-methionine ⇌ 2-Octaprenyl-6-methoxyphenol + S-Adenosyl-homocysteine + H+ in the cytosol. S-Adenosyl-L-Methionine:3-(All-Trans-Octaprenyl)Benzene-1,2-Diol 2-O-Methyltransferase (EC 2.1.1.222), encoded by pve:UC34_13145 or sus:Acid_7436 or mthd:A3224_06890 or mtem:GCE86_23815 or chn:A605_06570 or mhey:H2LOC_020120.
- 3-Polyprenylcatechol + S-Adenosyl-L-methionine ⇌ 2-Polyprenyl-6-methoxyphenol + S-Adenosyl-homocysteine + H+ in the cytosol. S-Adenosyl-L-Methionine:3-Polyprenylcatechol 1-O-Methyltransferase; (EC 2.1.1.-, 2.1.1.222), encoded by pve:UC34_13145 or sus:Acid_7436 or mthd:A3224_06890 or mtem:GCE86_23815 or chn:A605_06570 or mhey:H2LOC_020120.
- 2-Polyprenyl-3-methyl-5-hydroxy-6-methoxy-1,4-benzoquinone + S-Adenosyl-L-methionine ⇌ Q + S-Adenosyl-homocysteine in the cytosol. R08781 (EC 2.1.1.114, 2.1.1.64), encoded by pve:UC34_13145 or sus:Acid_7436 or mthd:A3224_06890 or mtem:GCE86_23815 or chn:A605_06570 or mhey:H2LOC_020120.
- 2-Polyprenyl-6-methoxy-1,4-benzoquinone + S-Adenosyl-L-methionine ⇌ 2-Polyprenyl-3-methyl-6-methoxy-1,4-benzoquinone + S-Adenosyl-homocysteine + H+ in the cytosol. R08774 (EC 2.1.1.201), encoded by agv:OJF2_52580 or mma:MM_2308 or src:M271_40680 or shy:SHJG_8678 or mma:MM_2332 or srt:Srot_2774.
- 2dmmq7 + S-Adenosyl-L-methionine ⇌ S-Adenosyl-homocysteine + H+ + mql7 in the cytosol. S-Adenosyl-L-Methione:Demethylmenaquinone Methyltransferase (EC 2.1.1.163), encoded by agv:OJF2_52580 or mma:MM_2308 or src:M271_40680 or shy:SHJG_8678 or mma:MM_2332 or srt:Srot_2774.
- Demethylmenaquinol + S-Adenosyl-L-methionine ⇌ S-Adenosyl-homocysteine + H+ + Menaquinol in the cytosol. S-adenosyl-L-methione:demethylmenaquinol methyltransferase (EC 2.1.1.163), encoded by agv:OJF2_52580 or mma:MM_2308 or src:M271_40680 or shy:SHJG_8678 or mma:MM_2332 or srt:Srot_2774.
- mql7 + NADH + H+ ⇌ Menaquinol + NAD in the cytosol. Nadh:Menaquinone Oxidoreductase (EC 1.6.5.2), encoded by chrs:EAG08_18995 or sphi:TS85_02600 or agy:ATC03_04200 or kuy:FY550_08095.
- Isochorismate + 2-Oxoglutarate + H+ → 2-Succinyl-5-enolpyruvyl-6-hydroxy-3-cyclohexene-1-carboxylate + CO2 in the cytosol. Sephchc Synthase (EC 2.2.1.9), encoded by srt:Srot_0606.
- 2-Succinyl-5-enolpyruvyl-6-hydroxy-3-cyclohexene-1-carboxylate → Pyruvate + SHCHC in the cytosol. 5-Enolpyruvoyl-6-Hydroxy-2-Succinylcyclohex-3-Ene-1-Carboxylate Pyruvate-Lyase [(1R,6R)-6-Hydroxy-2-Succinylcyclohexa-2,4-Diene-1-Carboxylate-Forming] (EC 4.2.99.20), encoded by age:AA314_05027 or bmh:BMWSH_0356.
- SHCHC → Succinylbenzoate + H2O in the cytosol. (1R,6R)-6-hydroxy-2-succinylcyclohexa-2,4-diene-1-carboxylate hydrolyase (2-succinylbenzoate-forming) (EC 4.2.1.113), encoded by srt:Srot_0755.
- Succinylbenzoate + ATP + CoA → Succinylbenzoyl-CoA + PPi + AMP + H+ in the cytosol. O-Succinylbenzoate:CoA ligase (AMP-forming) (EC 6.2.1.26), encoded by srt:Srot_0600.
- Succinylbenzoyl-CoA + H+ ⇌ H2O + 1,4-Dihydroxy-2-naphthoyl-CoA in the cytosol. Naphthoate Synthase (EC 4.1.3.36), encoded by srt:Srot_2754.
- 1,4-Dihydroxy-2-naphthoyl-CoA + H2O → 1-4-Dihydroxy-2-naphthoate + CoA + H+ in the cytosol. 1,4-dihydroxy-2-naphthoyl-CoA hydrolase (EC 3.1.2.28), encoded by pcon:B0A89_11740 or srt:Srot_1781.
- Phytyl diphosphate + 1-4-Dihydroxy-2-naphthoate → Demethylphylloquinone + CO2 + PPi + 2 H+ in the cytosol. rxn04673 (EC 2.5.1.-), encoded by srt:Srot_1687.
- Demethylphylloquinone + S-Adenosyl-L-methionine → Vitamin K1 + S-Adenosyl-homocysteine + H+ in the cytosol. rxn04674 (EC 2.1.1.163), encoded by agv:OJF2_52580 or mma:MM_2308 or src:M271_40680 or shy:SHJG_8678 or mma:MM_2332 or srt:Srot_2774.
- 2-Octaprenyl-6-methoxy-1,4-benzoquinone + S-Adenosyl-L-methionine → 2-Octaprenyl-3-methyl-6-methoxy-1,4-benzoquinone + S-Adenosyl-homocysteine + H+ in the cytosol. rxn03397_c (EC 2.1.1.201), encoded by agv:OJF2_52580 or mma:MM_2308 or src:M271_40680 or shy:SHJG_8678 or mma:MM_2332 or srt:Srot_2774.
- 4-Hydroxybenzoyl-CoA + H2O → 4-Hydroxybenzoate + CoA + H+ in the cytosol. 4-Hydroxybenzoyl-CoA hydrolase (EC 3.1.2.23), encoded by mico:GDR74_09785 or bpdz:BBN53_02405.
- delta-Tocopherol + S-Adenosyl-L-methionine → beta-Tocopherol + S-Adenosyl-homocysteine + H+ in the cytosol. RXN-2562 (EC 2.1.1.95), encoded by sok:D0B54_22880 or moc:BB934_00915 or ery:CP97_05405 or rul:UC8_29360 or sphb:EP837_02656.
- gamma-Tocopherol + S-Adenosyl-L-methionine → Vitamin E + S-Adenosyl-homocysteine + H+ in the cytosol. S-adenosyl-L-methionine:gamma-tocopherol 5-O-methyltransferase (EC 2.1.1.95), encoded by sok:D0B54_22880 or moc:BB934_00915 or ery:CP97_05405 or rul:UC8_29360 or sphb:EP837_02656.
- L-Tyrosine + 2-Oxoglutarate ⇌ L-Glutamate + p-hydroxyphenylpyruvate in the cytosol. Tyrosine Transaminase (EC 2.6.1.1, 2.6.1.5, 2.6.1.57), encoded by srt:Srot_1832 or nbr:O3I_017180.

Subsystem: Ubiquinone and other terpenoid-quinone biosynthesis